ubiquinol-8 biosynthesis (eukaryotic) in Staphylococcus hominis
Subsystem of 1290.0 (lanl/friendlyNets), a genome-scale metabolic model of Staphylococcus hominis. It holds 3 reactions.
The model file names no subsystems; reactions are grouped by the subsystem or pathway that their identifiers have in BiGG, VMH, KEGG or MetaCyc, so a group may be only a fragment of its pathway.

1. RXN-9277, EC 1.14.13.-
   NADPH + O2 + H+ + 3-Octaprenyl-4-hydroxybenzoate -> 3,4-dihydroxy-5-all-trans-octaprenylbenzoate + H2O + NADP  (cytosol)

2. 3-octaprenyl-4,5-dihydroxybenzoate methyltransferase, EC 2.1.1.114
   S-Adenosyl-L-methionine + 3,4-dihydroxy-5-all-trans-octaprenylbenzoate -> S-Adenosyl-homocysteine + H+ + 3-(3,7,11,15,19,23-octamethyltetracosa-2,6,10,14,18,22-hexaenyl) -4-hydroxy-5-methoxy-benzoic acid  (cytosol)

3. RXN-9283, EC 4.1.1.-
   3-(3,7,11,15,19,23-octamethyltetracosa-2,6,10,14,18,22-hexaenyl) -4-hydroxy-5-methoxy-benzoic acid + H+ -> CO2 + 2-Octaprenyl-6-methoxyphenol  (cytosol)